Lactobacillus plantarum subsp. plantarum ATCC 14917 (Tjmoutinho/Lactobacillus): Tryptophan metabolism
Organism: Lactiplantibacillus plantarum subsp. plantarum ATCC 14917 = JCM 1149 = CGMCC 1.2437
3 reactions and 2 genes.
The model file names no subsystems; reactions are grouped by the subsystem or pathway that their identifiers have in BiGG, VMH, KEGG or MetaCyc, so a group may be only a fragment of its pathway.

- H2O + NADP + 5-(2'-Formylethyl)-4,6-dihydroxypicolinate <-> NADPH + 2 H+ + 5-(2'-Carboxyethyl)-4,6-dihydroxypicolinate in the cytosol. rxn03366 (EC 1.2.1.-), encoded by 525338_._3_._peg_._959.
- H2O + NAD + 5-(2'-Formylethyl)-4,6-dihydroxypicolinate <-> NADH + 2 H+ + 5-(2'-Carboxyethyl)-4,6-dihydroxypicolinate in the cytosol. rxn03365 (EC 1.2.1.-), encoded by 525338_._3_._peg_._959.
- H2O + Indole-3-acetamide -> NH3 + Indoleacetate in the cytosol. Indole-3-acetamide amidohydrolase (EC 3.5.1.4), encoded by 525338_._3_._peg_._316.